Fructose and mannose metabolism - Sulfobacillus acidophilus DSM 10332
KEGG pathway sap00051
Organism: Sulfobacillus acidophilus DSM 10332 (Prokaryotes > Bacteria > Clostridia > Sulfobacillus)
Derived from the reference map by orthology, which does not show that the pathway is active here.
Class: Metabolism > Carbohydrate metabolism

GDP-D-Rha biosynthesis, GDP-Man => GDP-D-Rha (module M01018, complete in this genome):
(1) GDP-mannose => GDP-4-dehydro-6-deoxy-D-mannose. GDP-mannose <=> GDP-4-dehydro-6-deoxy-D-mannose + H2O (R00888, EC 4.2.1.47). Catalysed by GDPmannose 4,6-dehydratase: Sulac_2237, Sulac_3284.
(2) GDP-4-dehydro-6-deoxy-D-mannose <=> GDP-6-deoxy-D-mannose. GDP-6-deoxy-D-mannose + NAD+ <=> GDP-4-dehydro-6-deoxy-D-mannose + NADH + H+ (R03397, EC 1.1.1.281). Catalysed by GDP-4-dehydro-6-deoxy-D-mannose reductase: Sulac_2236, Sulac_3283. Alternatively: GDP-6-deoxy-D-mannose + NADP+ <=> GDP-4-dehydro-6-deoxy-D-mannose + NADPH + H+ (R03399, EC 1.1.1.281). Catalysed by GDP-4-dehydro-6-deoxy-D-mannose reductase: Sulac_2236, Sulac_3283.

GDP-Man biosynthesis, Man => GDP-Man (module M01015, partly present):
(1) D-Mannose => D-Mannose 6-phosphate. Reaction R01326. No gene is listed for this step.
(2) D-Mannose 6-phosphate <=> D-Mannose 1-phosphate (R01818, EC 5.4.2.8). Catalysed by phosphomannomutase / phosphoglucomutase: Sulac_2873.
(3) D-Mannose 1-phosphate => GDP-mannose. GTP + D-Mannose 1-phosphate <=> Diphosphate + GDP-mannose (R00885, EC 2.7.7.13). Catalysed by mannose-1-phosphate guanylyltransferase: Sulac_2019; mannose-1-phosphate guanylyltransferase: Sulac_0193.

Further reactions:
* D-Fructose 6-phosphate => D-Fructose 1,6-bisphosphate. ATP + D-Fructose 6-phosphate <=> ADP + D-Fructose 1,6-bisphosphate (R00756, EC 2.7.1.11). Catalysed by 6-phosphofructokinase 1: Sulac_3347.
* D-Fructose 1,6-bisphosphate => D-Fructose 6-phosphate. D-Fructose 1,6-bisphosphate + H2O <=> D-Fructose 6-phosphate + Orthophosphate (R00762, EC 3.1.3.11). Catalysed by fructose-1,6-bisphosphatase II: Sulac_2867.
* D-Fructose 1,6-bisphosphate <=> D-Glyceraldehyde 3-phosphate. D-Fructose 1,6-bisphosphate <=> Glycerone phosphate + D-Glyceraldehyde 3-phosphate (R01068, EC 4.1.2.13). Catalysed by fructose-bisphosphate aldolase, class II: Sulac_2208, Sulac_2855; fructose-bisphosphate aldolase, class I: Sulac_2577.
* D-Glyceraldehyde 3-phosphate <=> Glycerone phosphate (R01015, EC 5.3.1.1). Catalysed by triosephosphate isomerase (TIM): Sulac_0743.
* D-Fructose 1-phosphate <=> Glycerone phosphate + D-Glyceraldehyde (R02568, EC 4.1.2.13). Catalysed by fructose-bisphosphate aldolase, class II: Sulac_2208, Sulac_2855; fructose-bisphosphate aldolase, class I: Sulac_2577.
* D-Fructose 1-phosphate => D-Fructose 1,6-bisphosphate. ATP + D-Fructose 1-phosphate <=> ADP + D-Fructose 1,6-bisphosphate (R13203, EC 2.7.1.56). Catalysed by 1-phosphofructokinase: Sulac_2209, Sulac_3176.
* D-Fructose => D-Fructose 1-phosphate. Protein N(pi)-phospho-L-histidine + D-Fructose <=> Protein histidine + D-Fructose 1-phosphate (R03232, EC 2.7.1.202). Catalysed by fructose PTS system EIIA component: Sulac_3178; fructose PTS system EIIBC or EIIC component: Sulac_3175.
* alpha-D-Glucose <=> D-Fructose (R00878, EC 5.3.1.5). Catalysed by xylose isomerase: Sulac_2125.
* L-Fuculose 1-phosphate => (S)-Lactaldehyde + Glycerone phosphate. L-Fuculose 1-phosphate <=> Glycerone phosphate + (S)-Lactaldehyde (R02262, EC 4.1.2.17). Catalysed by L-fuculose-phosphate aldolase: Sulac_3501.
* D-Allose 6-phosphate <=> D-Allulose 6-phosphate (R09030, EC 5.3.1.6). Catalysed by ribose 5-phosphate isomerase B: Sulac_2838.

Modules complete in this genome:
* GDP-D-Rha biosynthesis, GDP-Man => GDP-D-Rha (M01018)
